GCA_000828055.2 (dienerlab/2026_strain_course): GDP-mannose biosynthesis
Organism: an organism or community that the file does not name
8 reactions and 6 genes.

1. D-glucose-6-phosphate aldose-ketose-isomerase (rxn00558_c0), EC 5.3.1.9
   D-glucose-6-phosphate <=> D-fructose-6-phosphate  (cytosol)
   Genes: CP010523_2_4823

2. D-mannose-6-phosphate aldose-ketose-isomerase (rxn00559_c0), EC 5.3.1.8
   D-mannose-6-phosphate <=> D-fructose-6-phosphate  (cytosol)
   Genes: CP010523_2_1632 or CP010523_2_1636 or CP010523_2_2737

3. beta-D-Glucose 6-phosphate ketol-isomerase (rxn02380_c0), EC 5.3.1.9
   beta-D-Glucose 6-phosphate <=> D-fructose-6-phosphate  (cytosol)
   Genes: CP010523_2_4823

4. D-Mannose 6-phosphate 1,6-phosphomutase (rxn01329_c0), EC 5.4.2.8
   D-mannose-6-phosphate <=> D-Mannose1-phosphate  (cytosol)
   Genes: CP010523_2_1633 or CP010523_2_1637

5. GTP:alpha-D-mannose-1-phosphate guanylyltransferase (rxn00641_c0), EC 2.7.7.13
   GTP + D-Mannose1-phosphate => PPi + GDP-mannose  (cytosol)
   Genes: CP010523_2_1632 or CP010523_2_1636

6. alpha-D-Glucose 6-phosphate ketol-isomerase (rxn01977_c0), EC 5.3.1.9
   D-glucose-6-phosphate <=> beta-D-Glucose 6-phosphate  (cytosol)
   Genes: CP010523_2_4823

7. D-mannose-6-phosphate aldose-ketose-isomerase (rxn15270_c0), EC 5.3.1.8
   D-mannose-6-phosphate <=> 6-O-phosphonato-beta-D-fructofuranose  (cytosol)
   Genes: CP010523_2_1632 or CP010523_2_1636 or CP010523_2_2737

8. alpha-D-Glucose 6-phosphate ketol-isomerase (rxn15364_c0), EC 5.3.1.9
   6-O-phosphonato-alpha-D-glucopyranose <=> 6-O-phosphonato-beta-D-fructofuranose  (cytosol)
   Genes: CP010523_2_4823

Genes: CP010523_2_4823, CP010523_2_1632, CP010523_2_1636, CP010523_2_2737, CP010523_2_1633, CP010523_2_1637